One subsystem of SRR22360833_bin.1 (ParkinsonLab/Chicken_microbiome), a genome-scale metabolic model of an organism or community that the file does not name: 18 reactions and 4 genes.

- ATP + Acetate <=> ADP + Acetylphosphate in the cytosol. ATP:acetate phosphotransferase (EC 2.7.2.1), encoded by k141_169870_3945_2749.
- NAD + Ethanol <=> H+ + NADH + Acetaldehyde in the cytosol. Ethanol:NAD+ oxidoreductase (EC 1.1.1.1), encoded by k141_136342_4696_3563.
- NAD + Glycerol <=> H+ + NADH + D-Glyceraldehyde in the cytosol. Glycerol:NAD+ oxidoreductase (EC 1.1.1.21, 1.1.1.139), encoded by k141_136342_4696_3563 or k141_193690_483_1349.
- NAD + Retinol <=> H+ + NADH + Retinal in the cytosol. Retinol:NAD+ oxidoreductase (EC 1.1.1.1), encoded by k141_136342_4696_3563.
- H+ + NADH + Propanal <=> NAD + Optal in the cytosol. Propane-1,3-diol:NAD+ 1-oxidoreductase (EC 1.1.1.202), encoded by k141_136342_4699_3563.
- NAD + 2-phenylethanol <=> H+ + NADH + alpha-Tolualdehyde in the cytosol. Phenylethylalcohol:NAD+ oxidoreductase (EC 1.1.1.1), encoded by k141_136342_4696_3563.
- NAD + Tyrosol <=> H+ + NADH + 4-Hydroxyphenylacetaldehyde in the cytosol. 4-Hydroxyphenylethanol:NAD+ oxidoreductase (EC 1.1.1.1), encoded by k141_136342_4696_3563.
- NAD + 5beta-Cholestane-3alpha,7alpha,26-triol <=> H+ + NADH + 3alpha,7alpha-Dihydroxy-5beta-cholestan-26-al in the cytosol. rxn03282 (EC 1.1.1.1), encoded by k141_136342_4696_3563.
- NAD + 3,4-Dihydroxyphenylethyleneglycol <=> H+ + NADH + 3,4-Dihydroxymandelaldehyde in the cytosol. 3,4-Dihydroxyphenylethyleneglycol:NAD+ oxidoreductase (EC 1.1.1.1), encoded by k141_136342_4696_3563.
- NAD + Isoamyl alcohol <=> H+ + NADH + 3-Methylbutanal in the cytosol. 3-Methylbutanol:NAD(P) oxidoreductase (EC 1.1.1.1), encoded by k141_136342_4696_3563.
- NAD + 1-Naphthalenemethanol <=> H+ + NADH + 1-Naphthaldehyde in the cytosol. 1-hydroxymethylnaphthalene:NAD+ oxidoreductase (EC 1.1.1.1), encoded by k141_136342_4696_3563.
- NAD + (2-Naphthyl)methanol <=> H+ + NADH + 2-Naphthaldehyde in the cytosol. (2-naphthyl)methanol:NAD+ oxidoreductase (EC 1.1.1.1), encoded by k141_136342_4696_3563.
- H+ + NADH + Chloral hydrate => H2O + NAD + Trichloroethanol in the cytosol. Trichloroethanol:NAD+ oxidoreductase (EC 1.1.1.1), encoded by k141_136342_4696_3563.
- H+ + NADH + Aldophosphamide <=> NAD + Alcophosphamide in the cytosol. alcophosphamide:NAD+ oxidoreductase (EC 1.1.1.1), encoded by k141_136342_4696_3563.
- NAD + 2-Phenyl-1,3-propanediol monocarbamate <=> H+ + NADH + 3-Carbamoyl-2-phenylpropionaldehyde in the cytosol. 2-phenyl-1,3-propanediol monocarbamate:NAD+ oxidoreductase (EC 1.1.1.1), encoded by k141_136342_4696_3563.
- NAD + 4-Hydroxy-5-phenyltetrahydro-1,3-oxazin-2-one <=> H+ + NADH + 5-Phenyl-1,3-oxazinane-2,4-dione in the cytosol. 4-hydroxy-5-phenyltetrahydro-1,3-oxazin-2-one:NAD+ oxidoreductase (EC 1.1.1.1), encoded by k141_136342_4696_3563.
- NAD + trans-3-Chloro-2-propene-1-ol <=> H+ + NADH + 3-Chloroallyl aldehyde in the cytosol. trans-3-Chloro-2-propene-1-ol:NAD+ oxidoreductase (EC 1.1.1.1), encoded by k141_136342_4696_3563.
- NAD + cis-3-Chloro-2-propene-1-ol <=> H+ + NADH + cis-3-Chloroallyl aldehyde in the cytosol. cis-3-Chloro-2-propene-1-ol:NAD+ oxidoreductase (EC 1.1.1.1), encoded by k141_136342_4696_3563.

Subsystem: ethanolamine utilization